starting_model (opencobra/cobratoolbox): Nucleotide Sugar Metabolism
Organism: Homo sapiens
5 reactions and 2 genes.

1. Glucose-1-phosphate thymidylyltransferase, EC 2.7.7.24
   proton + D-Glucose 1-phosphate + dTTP => Diphosphate + dTDPglucose  (cytosol)

2. DTDPglucose 4,6-dehydratase, EC 4.2.1.46
   dTDPglucose => H2O + dTDP-4-dehydro-6-deoxy-D-glucose  (cytosol)
   Genes: TGDS

3. DTDP-4-dehydrorhamnose 3,5-epimerase, EC 5.1.3.13
   dTDP-4-dehydro-6-deoxy-D-glucose => dTDP-4-dehydro-6-deoxy-L-mannose  (cytosol)

4. DTDP-4-dehydrorhamnose reductase, EC 1.1.1.133
   proton + Nicotinamide adenine dinucleotide phosphate - reduced + dTDP-4-dehydro-6-deoxy-L-mannose => Nicotinamide adenine dinucleotide phosphate + dTDP-L-rhamnose  (cytosol)

5. UDP-D-glucuronate decarboxylase, Golgi apparatus, EC 4.1.1.35
   proton + UDP-D-glucuronate => CO2 + UDP-alpha-D-xylose(2-)  (Golgi apparatus)
   Genes: UXS1